One subsystem of bin_6.draft (msysbio/microbetag), a genome-scale metabolic model of an organism or community that the file does not name: 4 reactions and 3 genes.
The model file names no subsystems; reactions are grouped by the subsystem or pathway that their identifiers have in BiGG, VMH, KEGG or MetaCyc, so a group may be only a fragment of its pathway.

1. D-Fructose-1,6-bisphosphate 1-phosphohydrolase, EC 3.1.3.11
   H2O + D-fructose-1,6-bisphosphate => Phosphate + D-fructose-6-phosphate  (cytosol)
   Genes: bin_6.peg.3738

2. D-fructose-1,6-bisphosphate D-glyceraldehyde-3-phosphate-lyase (glycerone-phosphate-forming), EC 4.1.2.13
   D-fructose-1,6-bisphosphate <=> Glycerone-phosphate + Glyceraldehyde3-phosphate  (cytosol)
   Genes: bin_6.peg.1825

3. S-(hydroxymethyl)glutathione synthase, EC 4.4.1.22
   GSH + Formaldehyde <=> S-(Hydroxymethyl)glutathione  (cytosol)

4. S-(hydroxymethyl)glutathione dehydrogenase, EC 1.-.-.-, 1.1.1.284
   NAD + S-(Hydroxymethyl)glutathione <=> NADH + H+ + S-Formylglutathione  (cytosol)
   Genes: bin_6.peg.2592

Subsystem: Methane metabolism